Cardiolipin Biosynthesis CL(18:1(9Z)/18:1(9Z)/14:0/14:0) (SMP0214573)

Organism: Homo sapiens
Category: Metabolite Pathway / Metabolic

Summary
Cardiolipin (CL) is an important component of the inner mitochondrial membrane where it constitutes about 20% of the total lipid composition. It is essential for the optimal function of numerous enzymes that are involved in mitochondrial energy metabolism (Wikipedia). Cardiolipin biosynthesis occurs mainly in the mitochondria, but there also exists an alternative synthesis route for CDP-diacylglycerol that takes place in the endoplasmic reticulum. This second route may supplement this pathway. All membrane-localized enzymes are coloured dark green in the image. First, dihydroxyacetone phosphate (or glycerone phosphate) from glycolysis is used by the cytosolic enzyme glycerol-3-phosphate dehydrogenase [NAD(+)] to synthesize sn-glycerol 3-phosphate. Second, the mitochondrial outer membrane enzyme glycerol-3-phosphate acyltransferase esterifies an acyl-group to the sn-1 position of sn-glycerol 3-phosphate to form 1-acyl-sn-glycerol 3-phosphate (lysophosphatidic acid or LPA). Third, the enzyme 1-acyl-sn-glycerol-3-phosphate acyltransferase converts LPA into phosphatidic acid (PA or 1,2-diacyl-sn-glycerol 3-phosphate) by esterifying an acyl-group to the sn-2 position of the glycerol backbone. PA is then transferred to the inner mitochondrial membrane to continue cardiolipin synthesis. Fourth, magnesium-dependent phosphatidate cytidylyltransferase catalyzes the conversion of PA into CDP-diacylglycerol. Fifth, CDP-diacylglycerol--glycerol-3-phosphate 3-phosphatidyltransferase synthesizes phosphatidylglycerophosphate (PGP). Sixth, phosphatidylglycerophosphatase and protein-tyrosine phosphatase dephosphorylates PGP to form phosphatidylglycerol (PG). Last, cardiolipin synthase catalyzes the synthesis of cardiolipin by transferring a phosphatidyl group from a second CDP-diacylglycerol to PG. It requires a divalent metal cation cofactor.

Reactions among these elements
1. Dihydroxyacetone phosphate + NADH => Glycerol 3-phosphate + NAD; catalyst: Glycerol-3-phosphate dehydrogenase [NAD(+)], cytoplasmic (GPD1)
2. Oleoyl-CoA + Glycerol 3-phosphate => Coenzyme A + LysoPA(18:1(9Z)/0:0); catalyst: Glycerol-3-phosphate acyltransferase (GPAM), glycerol-3-phosphate acyltransferase
3. LysoPA(18:1(9Z)/0:0) + Oleoyl-CoA => PA(18:1(9Z)/18:1(9Z)) + Coenzyme A; catalyst: 1-Acyl-sn-glycerol-3-phosphate acyltransferase epsilon (AGPAT5)
4. Cytidine triphosphate + PA(18:1(9Z)/18:1(9Z)) => Pyrophosphate + CDP-DG(18:1(9Z)/18:1(9Z)); catalyst: Phosphatidate cytidylyltransferase 2 (CDS2)
5. CDP-DG(18:1(9Z)/18:1(9Z)) + Glycerol 3-phosphate => PGP(18:1(9Z)/18:1(9Z)) + Cytidine monophosphate; catalyst: CDP-diacylglycerol--glycerol-3-phosphate 3-phosphatidyltransferase, mitochondrial (PGS1)

Proteins
Glycerol-3-phosphate dehydrogenase [NAD(+)], cytoplasmic (GPD1, P21695); 1-Acyl-sn-glycerol-3-phosphate acyltransferase epsilon (AGPAT5, Q9NUQ2); Phosphatidate cytidylyltransferase 2 (CDS2, O95674); CDP-diacylglycerol--glycerol-3-phosphate 3-phosphatidyltransferase, mitochondrial (PGS1, Q32NB8); Phosphatidylglycerophosphatase and protein-tyrosine phosphatase 1 (PTPMT1, Q8WUK0); Cardiolipin synthase (CRLS1, Q9UJA2); Glycerol-3-phosphate acyltransferase

Genes in the diagram
GPAM

Metabolites
CDP-DG(14:0/14:0); CDP-DG(18:1(9Z)/18:1(9Z)); CL(18:1(9Z)/18:1(9Z)/14:0/14:0); Coenzyme A; Cytidine monophosphate; Cytidine triphosphate; Dihydroxyacetone phosphate; Glycerol 3-phosphate; Hydrogen Ion; LysoPA(18:1(9Z)/0:0); NAD; NADH; Oleoyl-CoA; PA(18:1(9Z)/18:1(9Z)); PG(16:0/16:0); PGP(18:1(9Z)/18:1(9Z)); Phosphate; Pyrophosphate; Water

References
PMID 16678169, PMID 21173190, PMID 22409430, PMID 18238778, PMID 24549054, PMID 7772607, PMID 14702039, PMID 17974005